RA2 (SystemsBioinformatics/pub-data): Nitrogen metabolism
Organism: Pseudomonas putida KT2440
7 reactions and 11 genes.

reaction | equation | compartment | EC | gene rule | PMID
ethylnitronate:oxygen 2-oxidoreductase (nitrite-forming) | Oxygen + Reduced FMN + Ethylnitronate → H2O + FMN + Acetaldehyde + Nitrite | system | 1.13.12.16 | PP_3827 or PP_0430 | -
nitrite:ferredoxin oxidoreductase | H2O + Nitrite + 2 Oxidized ferredoxin ⇌ 2 Reduced ferredoxin + Nitrate | system | 1.7.7.2 | PP_2185 or PP_1703 or PP_0489 | -
nitrite:acceptor oxidoreductase | H2O + Acceptor + Nitrite ⇌ Reduced acceptor + Nitrate | system | 1.7.99.4 | PP_2185 or PP_1703 or PP_0489 | -
ammonia:NAD+ oxidoreductase | 2 H2O + 3 NAD+ + Ammonia → 3 NADH + 3 H+ + Nitrite | system | 1.7.1.4, 1.7.1.15 | PP_1705 | -
ATP:carbamate phosphotransferase | ADP + Carbamoyl phosphate → ATP + Carbamate | system | 2.7.2.2, 6.3.5.5 | PP_0999 or PP_4723 or PP_4724 | -
ammonia:ferricytochrome-c oxidoreductase | 2 H2O + Ammonia + 6 Ferricytochrome c → 6 H+ + Nitrite + 6 Ferrocytochrome c | system | 1.7.2.2 | PP_4322 | -
carbonate hydro-lyase (carbon-dioxide-forming) | H2O + CO2 → H+ + HCO3- | system | 4.2.1.1 | PP_0100 | -